One subsystem of AGORA2 Streptococcus agalactiae GB00245, a genome-scale metabolic model of Streptococcus agalactiae GB00245, version 2.01: 5 reactions and 11 genes.

reaction | equation | compartment | EC | gene rule | PMID
S-Alkyl-L-cysteine S-oxide alkyl-sulfenate-lyase | S-Alkyl-L-cysteine S-oxide ⇌ 2-aminoacrylic acid + Alkyl sulfenate | cytosol | - | WP_000568323.1 or SAG0320_RS115325 | -
thiol-containing-reductant:hydroperoxide oxidoreductase | 2 Aryl thiol + Hydroperoxide ⇌ H2O + alcohol + Oxidized thiol-containing reductant (R-S-S-R) | cytosol | - | WP_000060540.1 | -
2-mercaptoethanesulfonate,acetoacetate:NADP+ oxidoreductase | Acetoacetate + Coenzyme M + NADP+ ⇌ CO2 + NADPH + 2-(2-Oxopropylthio)ethanesulfonate | cytosol | - | WP_000272351.1 | -
Thioredoxin reductase (EC 1.8.1.9) | H+ + NADPH + Oxidized thioredoxin ⇌ NADP+ + Reduced thioredoxin | cytosol | 1.8.1.9 | SAG0320_RS116980 or SAG0320_RS114195 | -
Thiosulfate thiol sulfurtransferase | 2 Reduced glutathione + thiosulfate(2-) ⇌ Oxidized glutathione + Hydrogen sulfide + Sulfite | cytosol | - | WP_000639602.1 or WP_000638895.1 or WP_000863499.1 or WP_000173346.1 or SAG0320_RS110010 | -

Genes: WP_000568323.1, SAG0320_RS115325, WP_000060540.1, WP_000272351.1, SAG0320_RS116980, SAG0320_RS114195, WP_000639602.1, WP_000638895.1, WP_000863499.1, WP_000173346.1, SAG0320_RS110010

Subsystem: Sulfur metabolism